AGORA2 Enterococcus faecalis TX4248: Pentose and glucuronate interconversions
Organism: Enterococcus faecalis TX4248
15 reactions and 19 genes.

1. arabinose-5-phosphate isomerase (A5PISO), EC 5.3.1.13
   D-ribulose 5-phosphate(2-) ⇌ D-Arabinose 5-phosphate  (cytosol)
   Genes: HMPREF9498_RS07450

2. D-Arabinonate hydro-lyase (ABNTHL)
   D-Arabinonate ⇌ 2-Dehydro-3-deoxy-D-xylonate + Water  (cytosol)
   Genes: WP_002355979.1

3. L-arabinitol:NADP oxidoreductase (ABTOXy), EC 1.1.1.21
   L-arabinitol + Nicotinamide adenine dinucleotide phosphate ⇌ L-arabinose + proton + Nicotinamide adenine dinucleotide phosphate - reduced  (cytosol)
   Genes: HMPREF9498_RS08100 or HMPREF9498_RS05570

4. L-arabinose isomerase (ARAI), EC 5.3.1.4
   L-arabinose ⇌ L-Ribulose  (cytosol)
   Genes: HMPREF9498_RS17170 or WP_002359619.1

5. 2-deoxy-D-gluconate 3-dehydrogenase (DOGDH)
   2-Deoxy-D-gluconate + Nicotinamide adenine dinucleotide ⇌ 3-Dehydro-2-deoxy-D-gluconate + proton + Nicotinamide adenine dinucleotide - reduced  (cytosol)
   Genes: HMPREF9498_RS07445

6. D-Gluconate:NAD+ 5-oxidoreductase (GLCNOR)
   D-gluconate + Nicotinamide adenine dinucleotide ⇌ 5-Dehydro-D-gluconate + proton + Nicotinamide adenine dinucleotide - reduced  (cytosol)
   Genes: WP_002355302.1

7. ATP:D-galacturonate 1-phosphotransferase (GLRNTPT)
   ATP + D-Galacturonate ⇌ ADP + D-Galacturonate 1-phosphate  (cytosol)
   Genes: WP_002355702.1

8. D-mannonate hydrolyase (MNNH), EC 4.2.1.8
   D-Mannonate → 2-Dehydro-3-deoxy-D-gluconate + Water  (cytosol)
   Genes: WP_002391152.1 or HMPREF9498_RS16500

9. 2-dehydro-3-deoxygluconokinase (DDGLK), EC 2.7.1.178, 2.7.1.45
   2-Dehydro-3-deoxy-D-gluconate + ATP → 2-Dehydro-3-deoxy-D-gluconate 6-phosphate + ADP + proton  (cytosol)
   Genes: HMPREF9498_RS07455 or HMPREF9498_RS10235

10. 2-deoxy-D-gluconate 3-dehydrogenase (DGC3D2)
   2-Dehydro-3-deoxy-D-gluconate + Nicotinamide adenine dinucleotide ⇌ 2,5-Diketo-3-deoxy-D-gluconate + proton + Nicotinamide adenine dinucleotide - reduced  (cytosol)
   Genes: HMPREF9498_RS07445

11. L-ribulose-5-phosphate 3-epimerase (RB5PE), EC 5.1.3.22, 5.-.-.-
   L-Ribulose 5-phosphate ⇌ L-Xylulose 5-phosphate  (cytosol)
   Genes: 749495.4.2474_38.peg

12. L-ribulose-phosphate 4-epimerase (RBP4E), EC 5.1.3.4
   L-Ribulose 5-phosphate ⇌ D-xylulose 5-phosphate(2-)  (cytosol)
   Genes: HMPREF9498_RS08130

13. Rhamnulokinase (RMK2), EC 2.7.1.5
   ATP + L-xylulose ⇌ ADP + proton + L-Xylulose 1-phosphate  (cytosol)
   Genes: WP_002364952.1 or HMPREF9498_RS07415

14. UDP-glucose 4,6-hydro-lyase (UDP-4-dehydro-6-deoxy-D-glucose-forming) (UDPG46HL)
   UDPglucose ⇌ Water + UDP-4-dehydro-6-deoxy-D-glucose  (cytosol)
   Genes: WP_002391152.1 or HMPREF9498_RS16500

15. xylose isomerase (XYLI1), EC 5.3.1.5
   aldehydo-D-xylose ⇌ D-xylulose  (cytosol)
   Genes: HMPREF9498_RS19060 or WP_002365621.1

Genes: HMPREF9498_RS07450, WP_002355979.1, HMPREF9498_RS08100, HMPREF9498_RS05570, HMPREF9498_RS17170, WP_002359619.1, HMPREF9498_RS07455, HMPREF9498_RS10235, HMPREF9498_RS07445, WP_002355302.1, WP_002355702.1, WP_002391152.1, HMPREF9498_RS16500, 749495.4.2474_38.peg, HMPREF9498_RS08130, WP_002364952.1, HMPREF9498_RS07415, HMPREF9498_RS19060, WP_002365621.1